Glycerophospholipid metabolism in Cutibacterium acnes HL078PA1 (part 1 of 2)
Subsystem of AGORA2 Cutibacterium acnes HL078PA1, a genome-scale metabolic model of Cutibacterium acnes HL078PA1, version 2.01. It holds 154 reactions and 67 genes.

1. 2-Acyl-1-(1-alkenyl)-sn-glycero-3-phosphate hydrolase (AAGPH)
   2-Acyl-1-(1-Alkenyl)-Sn-Glycero-3-Phosphate + Water <=> 1-Alkenyl-2-acylglycerol + 2 proton + hydrogenphosphate  (cytosol)
   Genes: WP_032496928.1

2. CDPcholine:1-alkenyl-2-acylglycerol cholinephosphotransferase (AAGCPT)
   1-Alkenyl-2-acylglycerol + CDPcholine <=> Choline plasmalogen + CMP + proton  (cytosol)
   Genes: WP_002520043.1

3. 1-tetradecanoyl-sn-glycerol 3-phosphate O-acyltransferase (n-C12:0) (AGPAT120), EC 2.3.1.51
   1-acyl-sn-glycerol 3-phosphate(2-) + Dodecanoyl-ACP (n-C12:0ACP) => acyl carrier protein + 1,2-didodecanoyl-sn-glycerol 3-phosphate  (cytosol)
   Genes: HMPREF9569_RS06925 or WP_002515343.1 or HMPREF9569_RS04890 or HMPREF9569_RS02000 or WP_002516470.1 or WP_002515236.1 or WP_002516511.1
   MetaNetX MNXR68311

4. 2-methylbutanoyl-CoA[acyl-carrier-protein] transferase (2MBCOATA), EC 2.3.1.180
   2-methylbutanoyl-CoA(4-) + acyl carrier protein <=> 2-methylbutanoyl-ACP,2-methylbutyryl-ACP + Coenzyme A  (cytosol)
   Genes: HMPREF9569_RS03175 or HMPREF9569_RS07400
   MetaNetX MNXR53357

5. 14-methyl-hexa-decanoyl-ACP[acyl-carrier-protein] transferase (AIHPDCOATA), EC 2.3.1.180
   14-methyl-hexa-decanoyl-ACP + Coenzyme A <=> acyl carrier protein + fa12coa,Anteiso-C17:0 CoA Anteisoheptadecanoyl-CoA  (cytosol)
   Genes: HMPREF9569_RS07400 or HMPREF9569_RS03175
   MetaNetX MNXR53361

6. 12-methyl-tetra-decanoyl-ACP[acyl-carrier-protein] transferase (AIPDCOATA), EC 2.3.1.180
   12-methyl-tetra-decanoyl-ACP + Coenzyme A <=> acyl carrier protein + fa4coa,Anteiso-C15:0 CoA Anteisopentadecanoyl-CoA  (cytosol)
   Genes: HMPREF9569_RS03175 or HMPREF9569_RS07400
   MetaNetX MNXR53360

7. 2-methylpropionyl-CoA[acyl-carrier-protein] transferase (IBCOATA), EC 2.3.1.180
   acyl carrier protein + isobutyryl-CoA(4-) <=> 2-methylpropionyl-ACP,isobutyryl-ACP + Coenzyme A  (cytosol)
   Genes: HMPREF9569_RS07400 or HMPREF9569_RS03175
   MetaNetX MNXR53359

8. 14-methyl-pentadecanoyl-ACP[acyl-carrier-protein] transferase (IHDCOATA), EC 2.3.1.180
   14-methyl-pentadecanoyl-ACP + Coenzyme A <=> acyl carrier protein + fa6coa,Iso-C16:0 CoA Isohexadecanoyl-CoA  (cytosol)
   Genes: HMPREF9569_RS03175 or HMPREF9569_RS07400
   MetaNetX MNXR53365

9. 15-methyl-hexa-decanoyl-ACP[acyl-carrier-protein] transferase (IHPDCOATA), EC 2.3.1.180
   15-methyl-hexa-decanoyl-ACP + Coenzyme A <=> acyl carrier protein + fa11coa, Iso-C17:0 CoA Isoheptadecanoyl-CoA  (cytosol)
   Genes: HMPREF9569_RS07400 or HMPREF9569_RS03175
   MetaNetX MNXR53363

10. 13-methyl-tetra-decanoyl-ACP[acyl-carrier-protein] transferase (IPDCOATA), EC 2.3.1.180
   13-methyl-tetra-decanoyl-ACP + Coenzyme A <=> acyl carrier protein + fa3coa,Iso-C15:0 CoA Isopentadecanoyl-CoA  (cytosol)
   Genes: HMPREF9569_RS03175 or HMPREF9569_RS07400
   MetaNetX MNXR53362

11. 12-methyl-tridecanoyl-ACP[acyl-carrier-protein] transferase (ITDCOATA), EC 2.3.1.180
   12-methyl-tridecanoyl-ACP + Coenzyme A <=> acyl carrier protein + fa1coa,Iso-C14:0 CoA Isotetradecanoyl-CoA  (cytosol)
   Genes: HMPREF9569_RS07400 or HMPREF9569_RS03175
   MetaNetX MNXR53364

12. 3-methylbutanoyl-CoA[acyl-carrier-protein] transferase (IVCOATA), EC 2.3.1.180
   acyl carrier protein + Isovaleryl-CoA <=> 3-methylbutanoyl-ACP,isovaleryl-ACP + Coenzyme A  (cytosol)
   Genes: HMPREF9569_RS07400 or HMPREF9569_RS03175
   MetaNetX MNXR53358

13. hexadecanoyl-ACP[acyl-carrier-protein] transferase (PMTCOATA), EC 2.3.1.180
   Coenzyme A + Palmitoyl-ACP (n-C16:0ACP) <=> acyl carrier protein + Palmitoyl-CoA (n-C16:0CoA)  (cytosol)
   Genes: HMPREF9569_RS03175 or HMPREF9569_RS07400
   MetaNetX MNXR78083

14. stearyl-ACP[acyl-carrier-protein] transferase (STCOATA), EC 2.3.1.180
   Coenzyme A + Octadecanoyl-ACP (n-C18:0ACP) <=> acyl carrier protein + Stearoyl-CoA (n-C18:0CoA)  (cytosol)
   Genes: HMPREF9569_RS07400 or HMPREF9569_RS03175
   MetaNetX MNXR53368

15. tetradecanoyl-ACP[acyl-carrier-protein] transferase (TDCOATA), EC 2.3.1.180
   Coenzyme A + Myristoyl-ACP (n-C14:0ACP) <=> acyl carrier protein + Tetradecanoyl-CoA (n-C14:0CoA)  (cytosol)
   Genes: HMPREF9569_RS03175 or HMPREF9569_RS07400
   MetaNetX MNXR53366

16. myristoyl-1-acylglycerol-3-phosphate O-acyltransferase (ACOAAGPAT140), EC 2.3.1.51
   1-tetradecanoyl-sn-glycerol 3-phosphate + Tetradecanoyl-CoA (n-C14:0CoA) => Coenzyme A + 1,2-ditetradecanoyl-sn-glycerol 3-phosphate  (cytosol)
   Genes: WP_002516470.1 or WP_002515236.1 or WP_002516511.1 or HMPREF9569_RS02000 or HMPREF9569_RS06925 or WP_002515343.1 or HMPREF9569_RS04890
   MetaNetX MNXR94333

17. CDP-diacylglycerol synthetase (n-C14:0) (DASYN140), EC 2.7.7.41
   CTP + proton + 1,2-ditetradecanoyl-sn-glycerol 3-phosphate => CDP-1,2-ditetradecanoylglycerol + Diphosphate  (cytosol)
   Genes: HMPREF9569_RS06290 or WP_002516978.1
   MetaNetX MNXR82152

18. Phosphatidylglycerol synthase (n-C14:0) (PGSA140), EC 2.7.8.5
   CDP-1,2-ditetradecanoylglycerol + Glycerol 3-phosphate => CMP + proton + Phosphatidylglycerophosphate (ditetradecanoyl, n-C14:0)  (cytosol)
   Genes: WP_002515483.1 or WP_002513638.1 or WP_002518986.1 or HMPREF9569_RS03650 or HMPREF9569_RS03655 or HMPREF9569_RS03280
   MetaNetX MNXR69693

19. stearoyl-1-acylglycerol-3-phosphate O-acyltransferase (ACOAAGPAT180), EC 2.3.1.51
   1-octadecanoyl-sn-glycerol 3-phosphate + Stearoyl-CoA (n-C18:0CoA) => Coenzyme A + 1,2-dioctadecanoyl-sn-glycerol 3-phosphate  (cytosol)
   Genes: WP_002516470.1 or WP_002516511.1 or WP_002515236.1 or HMPREF9569_RS02000 or WP_002515343.1 or HMPREF9569_RS06925 or HMPREF9569_RS04890
   MetaNetX MNXR94334

20. CDP-diacylglycerol synthetase (n-C18:0) (DASYN180), EC 2.7.7.41
   CTP + proton + 1,2-dioctadecanoyl-sn-glycerol 3-phosphate => CDP-1,2-dioctadecanoylglycerol + Diphosphate  (cytosol)
   Genes: HMPREF9569_RS06290 or WP_002516978.1
   MetaNetX MNXR82154

21. Phosphatidylglycerol synthase (n-C18:0) (PGSA180), EC 2.7.8.5
   CDP-1,2-dioctadecanoylglycerol + Glycerol 3-phosphate => CMP + proton + Phosphatidylglycerophosphate (dioctadecanoyl, n-C18:0)  (cytosol)
   Genes: WP_002513638.1 or WP_002515483.1 or WP_002518986.1 or HMPREF9569_RS03650 or HMPREF9569_RS03655 or HMPREF9569_RS03280
   MetaNetX MNXR69698

22. phosphatidylglycerol phosphate phosphatase (n-C18:0) (PGPP180), EC 3.1.3.27
   Water + Phosphatidylglycerophosphate (dioctadecanoyl, n-C18:0) => Phosphatidylglycerol (dioctadecanoyl, n-C18:0) + hydrogenphosphate  (cytosol)
   MetaNetX MNXR69686

23. stearoyl-cardiolipin synthase (CLPNS180), EC 2.7.8.-
   2 Phosphatidylglycerol (dioctadecanoyl, n-C18:0) <=> cardiolipin (tetraoctadecanoyl, n-C18:0) + Glycerol  (cytosol)
   MetaNetX MNXR80555

24. anteisoheptadecanoyl-cardiolipin synthase (CLPNSAI17), EC 2.7.8.-
   2 Phosphatidylglycerol (14-methyl-hexadecanoyl, anteiso-C17) <=> cardiolipin (14-methyl-hexadecanoyl, anteiso-C17) + Glycerol  (cytosol)
   MetaNetX MNXR80557

25. isoheptadecanoyl-cardiolipin synthase (CLPNSI17), EC 2.7.8.-
   2 Phosphatidylglycerol (15-methyl-hexadecanoyl, iso-C17) <=> cardiolipin (15-methyl-hexadecanoyl, iso-C17) + Glycerol  (cytosol)
   MetaNetX MNXR80556

26. Glycerol Kinase (GLYK), EC 2.7.1.30
   ATP + Glycerol => ADP + Glycerol 3-phosphate + proton  (cytosol)
   Genes: HMPREF9569_RS07520 or WP_002543683.1
   Rhea 21647; KEGG R00847; MetaNetX MNXR100348

27. glycerol-3-phosphate acyltransferase (C18:0) (G3PAT180), EC 2.3.1.15
   Glycerol 3-phosphate + Octadecanoyl-ACP (n-C18:0ACP) => 1-octadecanoyl-sn-glycerol 3-phosphate + acyl carrier protein  (cytosol)
   MetaNetX MNXR82926

28. 1-octadecanoyl-sn-glycerol 3-phosphate O-acyltransferase (n-C18:0) (AGPAT180), EC 2.3.1.51
   1-octadecanoyl-sn-glycerol 3-phosphate + Octadecanoyl-ACP (n-C18:0ACP) => acyl carrier protein + 1,2-dioctadecanoyl-sn-glycerol 3-phosphate  (cytosol)
   Genes: WP_002516470.1 or WP_002516511.1 or WP_002515236.1 or HMPREF9569_RS02000 or HMPREF9569_RS06925 or WP_002515343.1 or HMPREF9569_RS04890
   MetaNetX MNXR81586

29. Phosphatidate phosphatase (n-C18:0) (PAPA180), EC 3.1.3.4
   Water + 1,2-dioctadecanoyl-sn-glycerol 3-phosphate => 1,2-Diacyl-sn-glycerol (dioctadecanoyl, n-C18:0) + hydrogenphosphate  (cytosol)
   MetaNetX MNXR94236

30. diacylglycerol kinase (n-C18:0) (DAGK180), EC 2.7.1.107
   1,2-Diacyl-sn-glycerol (dioctadecanoyl, n-C18:0) + ATP => ADP + proton + 1,2-dioctadecanoyl-sn-glycerol 3-phosphate  (cytosol)
   Genes: WP_002543842.1 or WP_002516137.1
   MetaNetX MNXR94183

31. Lysophospholipase L1 (2-acylglycerophosphotidate, n-C18:0) (LPLIPAL1A180), EC 3.1.1.5
   1-octadecanoyl-sn-glycerol 3-phosphate + Water => Glycerol 3-phosphate + proton + octadecanoate (n-C18:0)  (cytosol)
   Genes: (HMPREF9569_RS01380 or HMPREF9569_RS01385 or WP_002520207.1 or HMPREF9569_RS05415 or WP_002543775.1) or (HMPREF9569_RS05815 or HMPREF9569_RS10705 or HMPREF9569_RS05810 or HMPREF9569_RS10700)
   MetaNetX MNXR69336

32. anteisoheptadecanoyl-glycerol-3-phosphate O-acyltransferase (G3PATAI17), EC 2.3.1.15
   fa12coa,Anteiso-C17:0 CoA Anteisoheptadecanoyl-CoA + Glycerol 3-phosphate => 1-anteisoheptadecanoyl-sn-glycerol 3-phosphate (14-methyl-hexadecanoyl, anteiso-C17) + Coenzyme A  (cytosol)
   MetaNetX MNXR28663

33. anteisoheptadecanoyl-1-acylglycerol-3-phosphate O-acyltransferase (ACOAAGPATAI17), EC 2.3.1.51
   1-anteisoheptadecanoyl-sn-glycerol 3-phosphate (14-methyl-hexadecanoyl, anteiso-C17) + fa12coa,Anteiso-C17:0 CoA Anteisoheptadecanoyl-CoA => Coenzyme A + 1,2-dianteisoheptadecanoyl-sn-glycerol 3-phosphate (14-methyl-hexadecanoyl, anteiso-C17)  (cytosol)
   Genes: WP_002515343.1 or HMPREF9569_RS06925 or HMPREF9569_RS04890 or WP_002516470.1 or WP_002515236.1 or WP_002516511.1 or HMPREF9569_RS02000
   MetaNetX MNXR28671

34. anteisoheptadecanoyl-phosphatidate cytidylyltransferase (DASYNAI17), EC 2.7.7.41
   CTP + proton + 1,2-dianteisoheptadecanoyl-sn-glycerol 3-phosphate (14-methyl-hexadecanoyl, anteiso-C17) => CDP-1,2-dianteisoheptadecanoylglycerol (14-methyl-hexadecanoyl, anteiso-C17) + Diphosphate  (cytosol)
   Genes: WP_002516978.1 or HMPREF9569_RS06290
   MetaNetX MNXR80502

35. anteisoheptadecanoyl-CDPdiacylglycerolsn-glycerol-3-phosphate 3-phosphatidyltransferase (PGSAAI17), EC 2.7.8.5
   CDP-1,2-dianteisoheptadecanoylglycerol (14-methyl-hexadecanoyl, anteiso-C17) + Glycerol 3-phosphate => CMP + proton + Phosphatidylglycerophosphate (14-methyl-hexadecanoyl, anteiso-C17)  (cytosol)
   Genes: HMPREF9569_RS03280 or HMPREF9569_RS03655 or HMPREF9569_RS03650 or WP_002513638.1 or WP_002515483.1 or WP_002518986.1
   MetaNetX MNXR28717

36. anteisoheptadecanoyl-Phosphatidylglycerophosphate phosphohydrolase (PGPPAI17), EC 3.1.3.27
   Water + Phosphatidylglycerophosphate (14-methyl-hexadecanoyl, anteiso-C17) => Phosphatidylglycerol (14-methyl-hexadecanoyl, anteiso-C17) + hydrogenphosphate  (cytosol)
   MetaNetX MNXR28723

37. anteisoheptadecanoyl-CDPdiacylglycerol-serine O-phosphatidyltransferase (PSSAAI17), EC 2.7.8.8
   CDP-1,2-dianteisoheptadecanoylglycerol (14-methyl-hexadecanoyl, anteiso-C17) + L-serine => CMP + proton + Phosphatidylserine (14-methyl-hexadecanoyl, anteiso-C17)  (cytosol)
   MetaNetX MNXR28684

38. anteisoheptadecanoyl-phosphatidylserine decarboxylase (PSDAI17), EC 4.1.1.65
   proton + Phosphatidylserine (14-methyl-hexadecanoyl, anteiso-C17) => Carbon dioxide + Phosphatidylethanolamine (14-methyl-hexadecanoyl, anteiso-C17)  (cytosol)
   MetaNetX MNXR28690

39. anteisoheptadecanoyl-phosphatidic acid phosphatase (PAAI17P), EC 3.1.3.4
   Water + 1,2-dianteisoheptadecanoyl-sn-glycerol 3-phosphate (14-methyl-hexadecanoyl, anteiso-C17) => 1,2-Dianteisoheptadecanoyl-sn-glycerol + hydrogenphosphate  (cytosol)
   MetaNetX MNXR28696

40. anteisoheptadecanoyl-UDP-glucosyltransferase (monoglucosyl) (AIHDUDPMG)
   1,2-Dianteisoheptadecanoyl-sn-glycerol + UDPglucose <=> proton + Monoglucosyl-1,2 dianteisoheptadecanoylglycerol + UDP  (cytosol)
   MetaNetX MNXR80529

41. anteisoheptadecanoyl-UDP-glucosyltransferase (diglucosyl) (AIHDUPDG)
   Monoglucosyl-1,2 dianteisoheptadecanoylglycerol + UDPglucose <=> Diglucosyl-1,2 dianteisoheptadecanoylglycerol + proton + UDP  (cytosol)
   MetaNetX MNXR80520

42. anteisoheptadecanoyl-Diacylglycerol kinase (IAHDGK), EC 2.7.1.107
   1,2-Dianteisoheptadecanoyl-sn-glycerol + ATP => ADP + proton + 1,2-dianteisoheptadecanoyl-sn-glycerol 3-phosphate (14-methyl-hexadecanoyl, anteiso-C17)  (cytosol)
   Genes: WP_002543842.1 or WP_002516137.1
   MetaNetX MNXR28711

43. isoheptadecanoyl-glycerol-3-phosphate O-acyltransferase (G3PATI17), EC 2.3.1.15
   Glycerol 3-phosphate + fa11coa, Iso-C17:0 CoA Isoheptadecanoyl-CoA => 1-isoheptadecanoyl-sn-glycerol 3-phosphate (15-methyl-hexadecanoyl, iso-C17) + Coenzyme A  (cytosol)
   MetaNetX MNXR28662

44. isoheptadecanoyl-1-acylglycerol-3-phosphate O-acyltransferase (ACOAAGPATI17), EC 2.3.1.51
   1-isoheptadecanoyl-sn-glycerol 3-phosphate (15-methyl-hexadecanoyl, iso-C17) + fa11coa, Iso-C17:0 CoA Isoheptadecanoyl-CoA => Coenzyme A + 1,2-diisoheptadecanoyl-sn-glycerol 3-phosphate (15-methyl-hexadecanoyl, iso-C17)  (cytosol)
   Genes: HMPREF9569_RS04890 or WP_002515343.1 or HMPREF9569_RS06925 or HMPREF9569_RS02000 or WP_002516511.1 or WP_002515236.1 or WP_002516470.1
   MetaNetX MNXR28672

45. isoheptadecanoyl-phosphatidate cytidylyltransferase (DASYNI17), EC 2.7.7.41
   CTP + proton + 1,2-diisoheptadecanoyl-sn-glycerol 3-phosphate (15-methyl-hexadecanoyl, iso-C17) => CDP-1,2-diisoheptadecanoylglycerol (15-methyl-hexadecanoyl, iso-C17) + Diphosphate  (cytosol)
   Genes: WP_002516978.1 or HMPREF9569_RS06290
   MetaNetX MNXR80501

46. isoheptadecanoyl-CDPdiacylglycerolsn-glycerol-3-phosphate 3-phosphatidyltransferase (PGSAI17), EC 2.7.8.5
   CDP-1,2-diisoheptadecanoylglycerol (15-methyl-hexadecanoyl, iso-C17) + Glycerol 3-phosphate => CMP + proton + Phosphatidylglycerophosphate (15-methyl-hexadecanoyl, iso-C17)  (cytosol)
   Genes: HMPREF9569_RS03650 or WP_002515483.1 or WP_002518986.1 or WP_002513638.1 or HMPREF9569_RS03280 or HMPREF9569_RS03655
   MetaNetX MNXR28716

47. isoheptadecanoyl-Phosphatidylglycerophosphate phosphohydrolase (PGPPI17), EC 3.1.3.27
   Water + Phosphatidylglycerophosphate (15-methyl-hexadecanoyl, iso-C17) => Phosphatidylglycerol (15-methyl-hexadecanoyl, iso-C17) + hydrogenphosphate  (cytosol)
   MetaNetX MNXR28722

48. isoheptadecanoyl-CDPdiacylglycerol-serine O-phosphatidyltransferase (PSSAI17), EC 2.7.8.8
   CDP-1,2-diisoheptadecanoylglycerol (15-methyl-hexadecanoyl, iso-C17) + L-serine => CMP + proton + Phosphatidylserine (15-methyl-hexadecanoyl, iso-C17)  (cytosol)
   MetaNetX MNXR28683

49. isoheptadecanoyl-phosphatidylserine decarboxylase (PSDI17), EC 4.1.1.65
   proton + Phosphatidylserine (15-methyl-hexadecanoyl, iso-C17) => Carbon dioxide + Phosphatidylethanolamine (15-methyl-hexadecanoyl, iso-C17)  (cytosol)
   MetaNetX MNXR28689

50. isoheptadecanoyl-phosphatidic acid phosphatase (PAI17P), EC 3.1.3.4
   Water + 1,2-diisoheptadecanoyl-sn-glycerol 3-phosphate (15-methyl-hexadecanoyl, iso-C17) => 1,2-Diisoheptadecanoyl-sn-glycerol + hydrogenphosphate  (cytosol)
   MetaNetX MNXR28695

51. isoheptadecanoyl-Diacylglycerol kinase (IHDGK), EC 2.7.1.107
   1,2-Diisoheptadecanoyl-sn-glycerol + ATP => ADP + proton + 1,2-diisoheptadecanoyl-sn-glycerol 3-phosphate (15-methyl-hexadecanoyl, iso-C17)  (cytosol)
   Genes: WP_002543842.1 or WP_002516137.1
   MetaNetX MNXR28710

52. glycerol-3-phosphate cytidylyltransferase (G3PCT), EC 2.7.7.39
   CTP + Glycerol 3-phosphate + proton => CDPglycerol + Diphosphate  (cytosol)
   MetaNetX MNXR99874

53. Glycerol-3-Phosphate Dehydrogenase (NAD) (G3PD1), EC 1.1.1.94
   Glycerol 3-phosphate + Nicotinamide adenine dinucleotide <=> Dihydroxyacetone phosphate + proton + Nicotinamide adenine dinucleotide - reduced  (cytosol)
   MetaNetX MNXR2438

54. Alkaline Phosphatase (ALKP), EC 3.1.3.1
   Dihydroxyacetone phosphate + Water => glycerone + hydrogenphosphate  (cytosol)
   Genes: WP_002515785.1 or WP_002513310.1 or WP_002515940.1 or WP_002515873.1
   MetaNetX MNXR662

55. dihydroxyacetone kinase (DHAK), EC 2.7.1.29
   ATP + glycerone => ADP + Dihydroxyacetone phosphate + proton  (cytosol)
   Genes: HMPREF9569_RS01515
   MetaNetX MNXR1537

56. glycerol-3-phosphate dehydrogenase (ubiquinone-8) (G3PD5), EC 1.1.99.5
   Glycerol 3-phosphate + Ubiquinone-8 => Dihydroxyacetone phosphate + Ubiquinol-8  (cytosol)
   Genes: WP_002516474.1
   MetaNetX MNXR69074

57. glycerol-3-phosphate dehydrogenase (menaquinone-8) (G3PD6), EC 1.1.99.5
   Glycerol 3-phosphate + Menaquinone 8 => Dihydroxyacetone phosphate + Menaquinol 8  (cytosol)
   Genes: (WP_002516442.1 or HMPREF9569_RS06870) and HMPREF9569_RS06865
   MetaNetX MNXR26706

58. glycerol-3-phosphate dehydrogenase (demethylmenaquinone-8) (G3PD7), EC 1.1.99.5
   2-Demethylmenaquinone 8 + Glycerol 3-phosphate => 2-Demethylmenaquinol 8 + Dihydroxyacetone phosphate  (cytosol)
   Genes: HMPREF9569_RS06865 and (WP_002516442.1 or HMPREF9569_RS06870)
   MetaNetX MNXR69075

59. glycerol 3 phosphate dehydrogenase FAD irreversible (G3PD8i)
   Flavin adenine dinucleotide oxidized + Glycerol 3-phosphate => Dihydroxyacetone phosphate + Flavin adenine dinucleotide reduced  (cytosol)
   Genes: (WP_002516442.1 or HMPREF9569_RS06870) or HMPREF9569_RS06865 or WP_002516474.1

60. Phosphatidylglycerol synthase (n-C12:0) (PGSA120), EC 2.7.8.5
   CDP-1,2-didodecanoylglycerol + Glycerol 3-phosphate => CMP + proton + Phosphatidylglycerophosphate (didodecanoyl, n-C12:0)  (cytosol)
   Genes: HMPREF9569_RS03280 or HMPREF9569_RS03655 or WP_002518986.1 or WP_002515483.1 or WP_002513638.1 or HMPREF9569_RS03650
   MetaNetX MNXR69692

61. Phosphatidylglycerol synthase (n-C14:1) (PGSA141), EC 2.7.8.5
   CDP-1,2-ditetradec-7-enoylglycerol + Glycerol 3-phosphate => CMP + proton + Phosphatidylglycerophosphate (ditetradec-7-enoyl, n-C14:1)  (cytosol)
   Genes: WP_002518986.1 or WP_002515483.1 or WP_002513638.1 or HMPREF9569_RS03650 or HMPREF9569_RS03280 or HMPREF9569_RS03655
   MetaNetX MNXR69694

62. Phosphatidylglycerol synthase (n-C16:0) (PGSA160), EC 2.7.8.5
   CDP-1,2-dihexadecanoylglycerol + Glycerol 3-phosphate => CMP + proton + Phosphatidylglycerophosphate (dihexadecanoyl, n-C16:0)  (cytosol)
   Genes: HMPREF9569_RS03655 or HMPREF9569_RS03280 or WP_002518986.1 or WP_002515483.1 or WP_002513638.1 or HMPREF9569_RS03650
   MetaNetX MNXR69695

63. Phosphatidylglycerol synthase (n-C16:1) (PGSA161), EC 2.7.8.5
   CDP-1,2-dihexadec-9-enoylglycerol + Glycerol 3-phosphate => CMP + proton + Phosphatidylglycerophosphate (dihexadec-9-enoyl, n-C16:1)  (cytosol)
   Genes: WP_002518986.1 or WP_002515483.1 or WP_002513638.1 or HMPREF9569_RS03650 or HMPREF9569_RS03280 or HMPREF9569_RS03655
   MetaNetX MNXR69697

64. Phosphatidylglycerol synthase (n-C18:1) (PGSA181), EC 2.7.8.5
   CDP-1,2-dioctadec-11-enoylglycerol + Glycerol 3-phosphate => CMP + proton + Phosphatidylglycerophosphate (dioctadec-11-enoyl, n-C18:1)  (cytosol)
   Genes: WP_002515483.1 or WP_002518986.1 or WP_002513638.1 or HMPREF9569_RS03650 or HMPREF9569_RS03655 or HMPREF9569_RS03280
   MetaNetX MNXR69699

65. anteisopentadecanoyl-CDPdiacylglycerolsn-glycerol-3-phosphate 3-phosphatidyltransferase (PGSAAI15), EC 2.7.8.5
   CDP-1,2-dianteisopentadecanoylglycerol (12-methyl-tetradecanoyl, anteiso-C15) + Glycerol 3-phosphate => CMP + proton + Phosphatidylglycerophosphate (12-methyl-tetradecanoyl, anteiso-C15)  (cytosol)
   Genes: HMPREF9569_RS03655 or HMPREF9569_RS03280 or WP_002515483.1 or WP_002513638.1 or WP_002518986.1 or HMPREF9569_RS03650
   MetaNetX MNXR28720

66. isotetradecanoyl-CDPdiacylglycerolsn-glycerol-3-phosphate 3-phosphatidyltransferase (PGSAI14), EC 2.7.8.5
   CDP-1,2-diisotetradecanoylglycerol (12-methyl-tridecanoyl, iso-C14) + Glycerol 3-phosphate => CMP + proton + Phosphatidylglycerophosphate (12-methyltridecanoyl, iso-C14)  (cytosol)
   Genes: HMPREF9569_RS03655 or HMPREF9569_RS03280 or WP_002515483.1 or WP_002513638.1 or WP_002518986.1 or HMPREF9569_RS03650
   MetaNetX MNXR28718

67. isopentadecanoyl-CDPdiacylglycerolsn-glycerol-3-phosphate 3-phosphatidyltransferase (PGSAI15), EC 2.7.8.5
   CDP-1,2-diisopentadecanoylglycerol (13-methyl-tetradecanoyl, iso-C15) + Glycerol 3-phosphate => CMP + proton + Phosphatidylglycerophosphate (13-methyltetradecanoyl, iso-C15)  (cytosol)
   Genes: HMPREF9569_RS03655 or HMPREF9569_RS03280 or WP_002515483.1 or WP_002518986.1 or WP_002513638.1 or HMPREF9569_RS03650
   MetaNetX MNXR28719

68. isohexadecanoyl-CDPdiacylglycerolsn-glycerol-3-phosphate 3-phosphatidyltransferase (PGSAI16), EC 2.7.8.5
   CDP-1,2-diisohexadecanoylglycerol (14-methyl-pentadecanoyl, iso-C16) + Glycerol 3-phosphate => CMP + proton + Phosphatidylglycerophosphate (14-methylpentadecanoyl, iso-C16)  (cytosol)
   Genes: HMPREF9569_RS03655 or HMPREF9569_RS03280 or WP_002513638.1 or WP_002515483.1 or WP_002518986.1 or HMPREF9569_RS03650
   MetaNetX MNXR28721

69. Phosphatidylserine syntase (n-C18:0) (PSSA180), EC 2.7.8.8
   CDP-1,2-dioctadecanoylglycerol + L-serine => CMP + proton + phosphatidylserine (dioctadecanoyl, n-C18:0)  (cytosol)
   MetaNetX MNXR69817

70. Phosphatidylserine decarboxylase (n-C18:0) (PSD180), EC 4.1.1.65
   proton + phosphatidylserine (dioctadecanoyl, n-C18:0) => Carbon dioxide + phosphatidylethanolamine (dioctadecanoyl, n-C18:0)  (cytosol)
   MetaNetX MNXR69806

71. palmitoyl-1-acylglycerol-3-phosphate O-acyltransferase (ACOAAGPAT160), EC 2.3.1.51
   1-hexadecanoyl-sn-glycerol 3-phosphate + Palmitoyl-CoA (n-C16:0CoA) => Coenzyme A + 1,2-dihexadecanoyl-sn-glycerol 3-phosphate  (cytosol)
   Genes: HMPREF9569_RS02000 or WP_002516511.1 or WP_002515236.1 or WP_002516470.1 or HMPREF9569_RS04890 or HMPREF9569_RS06925 or WP_002515343.1
   MetaNetX MNXR94332

72. CDP-diacylglycerol synthetase (n-C16:0) (DASYN160), EC 2.7.7.41
   CTP + proton + 1,2-dihexadecanoyl-sn-glycerol 3-phosphate => CDP-1,2-dihexadecanoylglycerol + Diphosphate  (cytosol)
   Genes: HMPREF9569_RS06290 or WP_002516978.1
   MetaNetX MNXR82153

73. isotetradecanoyl-1-acylglycerol-3-phosphate O-acyltransferase (ACOAAGPATI14), EC 2.3.1.51
   1-isotetradecanoyl-sn-glycerol 3-phosphate (12-methyl-tridecanoyl, iso-C14) + fa1coa,Iso-C14:0 CoA Isotetradecanoyl-CoA => Coenzyme A + proton + 1,2-diisotetradecanoyl-sn-glycerol 3-phosphate (12-methyl-tridecanoyl, iso-C14)  (cytosol)
   Genes: HMPREF9569_RS06925 or WP_002515343.1 or HMPREF9569_RS04890 or WP_002516470.1 or WP_002516511.1 or WP_002515236.1 or HMPREF9569_RS02000
   MetaNetX MNXR28673

74. isotetradecanoyl-phosphatidate cytidylyltransferase (DASYNI14), EC 2.7.7.41
   CTP + proton + 1,2-diisotetradecanoyl-sn-glycerol 3-phosphate (12-methyl-tridecanoyl, iso-C14) => CDP-1,2-diisotetradecanoylglycerol (12-methyl-tridecanoyl, iso-C14) + Diphosphate  (cytosol)
   Genes: HMPREF9569_RS06290 or WP_002516978.1
   MetaNetX MNXR80503

75. isopentadecanoyl-1-acylglycerol-3-phosphate O-acyltransferase (ACOAAGPATI15), EC 2.3.1.51
   1-isopentadecanoyl-sn-glycerol 3-phosphate (13-methyl-tetradecanoyl, iso-C15) + fa3coa,Iso-C15:0 CoA Isopentadecanoyl-CoA => Coenzyme A + proton + 1,2-diisopentadecanoyl-sn-glycerol 3-phosphate (13-methyl-tetradecanoyl, iso-C15)  (cytosol)
   Genes: WP_002516511.1 or WP_002515236.1 or WP_002516470.1 or HMPREF9569_RS02000 or HMPREF9569_RS04890 or HMPREF9569_RS06925 or WP_002515343.1
   MetaNetX MNXR28674

76. isopentadecanoyl-phosphatidate cytidylyltransferase (DASYNI15), EC 2.7.7.41
   CTP + proton + 1,2-diisopentadecanoyl-sn-glycerol 3-phosphate (13-methyl-tetradecanoyl, iso-C15) => CDP-1,2-diisopentadecanoylglycerol (13-methyl-tetradecanoyl, iso-C15) + Diphosphate  (cytosol)
   Genes: HMPREF9569_RS06290 or WP_002516978.1
   MetaNetX MNXR80504

77. isohexadecanoyl-1-acylglycerol-3-phosphate O-acyltransferase (ACOAAGPATI16), EC 2.3.1.51
   1-isohexadecanoyl-sn-glycerol 3-phosphate (14-methyl-pentadecanoyl, iso-C16) + fa6coa,Iso-C16:0 CoA Isohexadecanoyl-CoA => Coenzyme A + proton + 1,2-diisohexadecanoyl-sn-glycerol 3-phosphate (14-methyl-pentadecanoyl, iso-C16)  (cytosol)
   Genes: WP_002515236.1 or WP_002516511.1 or WP_002516470.1 or HMPREF9569_RS02000 or HMPREF9569_RS04890 or WP_002515343.1 or HMPREF9569_RS06925
   MetaNetX MNXR28676

78. isohexadecanoyl-phosphatidate cytidylyltransferase (DASYNI16), EC 2.7.7.41
   CTP + proton + 1,2-diisohexadecanoyl-sn-glycerol 3-phosphate (14-methyl-pentadecanoyl, iso-C16) => CDP-1,2-diisohexadecanoylglycerol (14-methyl-pentadecanoyl, iso-C16) + Diphosphate  (cytosol)
   Genes: HMPREF9569_RS06290 or WP_002516978.1
   MetaNetX MNXR80506

79. anteisopentadecanoyl-1-acylglycerol-3-phosphate O-acyltransferase (ACOAAGPATAI15), EC 2.3.1.51
   1-anteisopentadecanoyl-sn-glycerol 3-phosphate (12-methyl-tetradecanoyl, anteiso-C15) + fa4coa,Anteiso-C15:0 CoA Anteisopentadecanoyl-CoA => Coenzyme A + proton + 1,2-dianteisopentadecanoyl-sn-glycerol 3-phosphate (12-methyl-tetradecanoyl, anteiso-C15)  (cytosol)
   Genes: HMPREF9569_RS02000 or WP_002516470.1 or WP_002515236.1 or WP_002516511.1 or WP_002515343.1 or HMPREF9569_RS06925 or HMPREF9569_RS04890
   MetaNetX MNXR28675

80. anteisopentadecanoyl-phosphatidate cytidylyltransferase (DASYNAI15), EC 2.7.7.41
   CTP + proton + 1,2-dianteisopentadecanoyl-sn-glycerol 3-phosphate (12-methyl-tetradecanoyl, anteiso-C15) => CDP-1,2-dianteisopentadecanoylglycerol (12-methyl-tetradecanoyl, anteiso-C15) + Diphosphate  (cytosol)
   Genes: HMPREF9569_RS06290 or WP_002516978.1
   MetaNetX MNXR80505

81. CDP-diacylglycerol synthetase (n-C12:0) (DASYN120), EC 2.7.7.41
   CTP + proton + 1,2-didodecanoyl-sn-glycerol 3-phosphate => CDP-1,2-didodecanoylglycerol + Diphosphate  (cytosol)
   Genes: WP_002516978.1 or HMPREF9569_RS06290
   MetaNetX MNXR68647

82. 1-tetradecanoyl-sn-glycerol 3-phosphate O-acyltransferase (n-C14:0) (AGPAT140), EC 2.3.1.51
   1-tetradecanoyl-sn-glycerol 3-phosphate + Myristoyl-ACP (n-C14:0ACP) => acyl carrier protein + 1,2-ditetradecanoyl-sn-glycerol 3-phosphate  (cytosol)
   Genes: HMPREF9569_RS06925 or WP_002515343.1 or HMPREF9569_RS04890 or WP_002516470.1 or WP_002516511.1 or WP_002515236.1 or HMPREF9569_RS02000
   MetaNetX MNXR81582

83. 1-tetradec-7-enoyl-sn-glycerol 3-phosphate O-acyltransferase (n-C14:1) (AGPAT141), EC 2.3.1.51
   1-tetradec-7-enoyl-sn-glycerol 3-phosphate + cis-tetradec-7-enoyl-[acyl-carrier protein] (n-C14:1) => acyl carrier protein + 1,2-ditetradec-7-enoyl-sn-glycerol 3-phosphate  (cytosol)
   Genes: HMPREF9569_RS02000 or WP_002516470.1 or WP_002516511.1 or WP_002515236.1 or WP_002515343.1 or HMPREF9569_RS06925 or HMPREF9569_RS04890
   MetaNetX MNXR68313

84. CDP-diacylglycerol synthetase (n-C14:1) (DASYN141), EC 2.7.7.41
   CTP + proton + 1,2-ditetradec-7-enoyl-sn-glycerol 3-phosphate => CDP-1,2-ditetradec-7-enoylglycerol + Diphosphate  (cytosol)
   Genes: HMPREF9569_RS06290 or WP_002516978.1
   MetaNetX MNXR68649